One subsystem of Helicobacter pylori 26695 SEED model (ModelSEED/ProjectNotebooks), a genome-scale metabolic model of Helicobacter pylori 26695: 8 reactions and 6 genes.

reaction | equation | compartment | EC | gene rule | PMID
Chorismate pyruvate-lyase (amino-accepting) | L-Glutamine + Chorismate → Pyruvate + L-Glutamate + H+ + Anthranilate | cytosol | 4.1.3.27 | peg.1269 and peg.1270 | -
N-(5-Phospho-D-ribosyl)anthranilate:pyrophosphate | Anthranilate + PRPP → PPi + N-5-phosphoribosyl-anthranilate | cytosol | 2.4.2.18 | peg.1268 | -
N-(5-Phospho-beta-D-ribosyl)anthranilate ketol-isomerase | N-5-phosphoribosyl-anthranilate ⇌ 1-(2-carboxyphenylamino)-1-deoxyribulose 5-phosphate | cytosol | 5.3.1.24 | peg.1267 | -
1-(2-Carboxyphenylamino)-1-deoxy-D-ribulose-5-phosphate | H+ + 1-(2-carboxyphenylamino)-1-deoxyribulose 5-phosphate → H2O + CO2 + Indoleglycerol phosphate | cytosol | 4.1.1.48 | peg.1267 | -
L-Serine hydro-lyase (adding indoleglycerol-phosphate) | L-Serine + Indoleglycerol phosphate ⇌ H2O + L-Tryptophan + Glyceraldehyde3-phosphate | cytosol | 4.2.1.20 | peg.1265 and peg.1266 | -
L-Serine hydro-lyase (adding indoleglycerol-phosphate) | L-Serine + indol ⇌ H2O + L-Tryptophan | cytosol | 4.2.1.20 | peg.1265 and peg.1266 | -
(1S,2R)-1-C-(indol-3-yl)glycerol 3-phosphate | Indoleglycerol phosphate ⇌ Glyceraldehyde3-phosphate + indol | cytosol | 4.1.2.8 | peg.1265 and peg.1266 | -
Chorismate pyruvate-lyase (amino-accepting) | NH3 + Chorismate → H2O + Pyruvate + H+ + Anthranilate | cytosol | 4.1.3.27 | peg.1269 and peg.1270 | -

Genes: peg.1267, peg.1265, peg.1266, peg.1269, peg.1270, peg.1268

Subsystem: Tryptophan synthesis